Gut microbiome atlas model msp_0225: Phenylalanine, tyrosine and tryptophan biosynthesis
Organism: Alistipes obesi (metagenomic species pangenome msp_0225)
13 reactions.
The model file names no subsystems; reactions are grouped by the subsystem or pathway that their identifiers have in BiGG, VMH, KEGG or MetaCyc, so a group may be only a fragment of its pathway.

reaction | equation | compartment | EC | gene rule | PMID
rxn00474: L-Serine hydro-lyase (adding indoleglycerol-phosphate) | L-Serine + indol => H2O + L-Tryptophan | cytosol | 4.2.1.20 | - | -
rxn00490: L-Arogenate hydro-lyase (decarboxylating) | H+ + Pretyrosine => H2O + CO2 + L-Phenylalanine | cytosol | 4.2.1.51, 4.2.1.91 | - | -
rxn01332: Phosphoenolpyruvate:D-erythrose-4-phosphate | H2O + Phosphoenolpyruvate + D-Erythrose4-phosphate => Phosphate + H+ + DAHP | cytosol | 2.5.1.54, 4.1.2.15 | - | -
rxn02212: 2-Dehydro-3-deoxy-D-arabino-heptonate 7-phosphate phosphate-lyase | DAHP => Phosphate + H+ + 5-Dehydroquinate | cytosol | 4.2.3.4, 4.6.1.3 | - | -
rxn02213: 3-Dehydroquinate hydro-lyase | 5-Dehydroquinate => H2O + 3-Dehydroshikimate | cytosol | 4.2.1.10 | - | -
rxn01740: Shikimate:NADP+ 5-oxidoreductase | NADP + Shikimate <=> NADPH + H+ + 3-Dehydroshikimate | cytosol | 1.1.1.25, 1.1.1.282 | - | -
rxn01682: (1S,2R)-1-C-(indol-3-yl)glycerol 3-phosphate | Glyceraldehyde3-phosphate + indol => Indoleglycerol phosphate | cytosol | 4.1.2.8, 4.2.1.20 | - | -
rxn01739: ATP:shikimate 3-phosphotransferase | ATP + Shikimate => ADP + 3-phosphoshikimate | cytosol | 2.7.1.71 | - | -
rxn02476: Phosphoenolpyruvate:3-phosphoshikimate | Phosphoenolpyruvate + 3-phosphoshikimate <=> Phosphate + H+ + 5-O--1-Carboxyvinyl-3-phosphoshikimate | cytosol | 2.5.1.19 | - | -
rxn01255: 5-O-(1-Carboxyvinyl)-3-phosphoshikimate phosphate-lyase | 5-O--1-Carboxyvinyl-3-phosphoshikimate => Phosphate + H+ + Chorismate | cytosol | 4.2.3.5 | - | -
rxn01256: Chorismate pyruvatemutase | Chorismate => Prephenate | cytosol | 5.4.99.5 | - | -
rxn01000: Prephenate hydro-lyase (decarboxylating) | H+ + Prephenate => H2O + CO2 + Phenylpyruvate | cytosol | 4.2.1.51, 4.2.1.91 | - | -
rxn01268: Prephenate:NAD+ oxidoreductase(decarboxylating) | NAD + Prephenate => NADH + CO2 + p-hydroxyphenylpyruvate | cytosol | 1.3.1.12, 1.3.1.43, 1.3.1.52 | - | -